Valine, leucine and isoleucine degradation in Gardnerella vaginalis
Subsystem of 2702.172 (emmamglass/bacterialvaginosis_interactions), a genome-scale metabolic model of Gardnerella vaginalis. It holds 4 reactions and 3 genes.
The model file names no subsystems; reactions are grouped by the subsystem or pathway that their identifiers have in BiGG, VMH, KEGG or MetaCyc, so a group may be only a fragment of its pathway.
Identifiers like gvg:HMPREF0421_21230 are KEGG genes, often of other species, which seem to stand in for this genome's matching genes.

1. Propionyl-Coa Carboxylase, EC 6.4.1.3
   ATP + Propionyl-CoA + H2CO3 -> D-methylmalonyl-CoA + ADP + Phosphate + H+  (cytosol)
   Genes: gvg:HMPREF0421_21230 or gvh:HMPREF9231_0304

2. Valine Transaminase, EC 2.6.1.42, 2.6.1.6
   2-Oxoglutarate + L-Valine <-> L-Glutamate + 3-Methyl-2-oxobutanoate  (cytosol)
   Genes: gvg:HMPREF0421_20722

3. Isoleucine Transaminase, EC 2.6.1.42
   L-Isoleucine + 2-Oxoglutarate <-> 3MOP + L-Glutamate  (cytosol)
   Genes: gvg:HMPREF0421_20722

4. BRANCHED-CHAINAMINOTRANSFERLEU-RXN, EC 2.6.1.42, 2.6.1.6, 2.6.1.67
   L-Leucine + 2-Oxoglutarate <-> 4MOP + L-Glutamate  (cytosol)
   Genes: gvg:HMPREF0421_20722

Genes: gvg:HMPREF0421_21230, gvh:HMPREF9231_0304, gvg:HMPREF0421_20722